Path2Models BMID000000141285: Butirosin and neomycin biosynthesis
Organism: Escherichia coli O9:H4 (strain HS)
3 reactions and 6 genes.
The model assigns no subsystems; reactions are grouped by the KEGG pathway of their KEGG reaction, so a group may be only a fragment of its pathway. Arrows are two-way because the pipeline did not curate directions.

- H(+) + beta-D-glucose 6-phosphate(2-) + ADP <=> ATP + D-glucopyranose in the intracellular. ATP:D-glucose 6-phosphotransferase (EC 2.7.1.1, 2.7.1.2), encoded by EcHS_A2525.
- 2 H(+) + flavin mononucleotide + NADPH <=> FMNH2 + NADP(+) in the intracellular. FMNH2:NADP+ oxidoreductase (EC 1.5.1.-, 1.5.1.29, 1.5.1.38, 1.5.1.39), encoded by EcHS_A1046 or EcHS_A4066 or MetaCyc_GHHI_1040_MONOMER or MetaCyc_GHHI_1115_MONOMER or MetaCyc_GHHI_3920_MONOMER.
- 2 H(+) + NADH(2-) + flavin mononucleotide <=> FMNH2 + NAD(+) in the intracellular. FMNH2:NAD+ oxidoreductase (EC 1.5.1.-, 1.5.1.29, 1.5.1.39, 1.5.1.41, 1.5.1.42), encoded by EcHS_A4066 or EcHS_A1046.

Genes: EcHS_A2525, EcHS_A1046, EcHS_A4066, MetaCyc_GHHI_1040_MONOMER, MetaCyc_GHHI_1115_MONOMER, MetaCyc_GHHI_3920_MONOMER